Lactobacillus_rhamnosus_GG_SEED_model (chan-csu/modelEcnLggExoMetabolomes): Central Metabolism
Organism: Lacticaseibacillus rhamnosus GG
3 reactions and 4 genes.
The model file names no subsystems; reactions are grouped by the subsystem or pathway that their identifiers have in BiGG, VMH, KEGG or MetaCyc, so a group may be only a fragment of its pathway.

1. ATP:pyruvate,orthophosphate phosphotransferase, EC 2.7.9.1
   ATP + Phosphate + Pyruvate => PPi + 2 H+ + AMP + Phosphoenolpyruvate  (unknownCompartment1)
   Genes: COBRAProtein28

2. sn-Glycerol-3-phosphate:(acceptor) 2-oxidoreductase, EC 1.1.5.3, 1.1.99.5
   FAD + Glycerol-3-phosphate <=> FADH2 + Glycerone-phosphate  (unknownCompartment1)
   Genes: COBRAProtein111

3. Inositol 2-dehydrogenase, EC 1.1.1.18
   NAD + L-Inositol <=> H+ + NADH + 2-inosose  (unknownCompartment1)
   Genes: COBRAProtein533 or COBRAProtein532